Geraniol degradation in Ligilactobacillus salivarius
Subsystem of Lactobacillus salivarius strain KLW007 (Tjmoutinho/Lactobacillus), a genome-scale metabolic model of Ligilactobacillus salivarius. It holds 5 reactions and 3 genes.
The model file names no subsystems; reactions are grouped by the subsystem or pathway that their identifiers have in BiGG, VMH, KEGG or MetaCyc, so a group may be only a fragment of its pathway.

- H2O + NAD + Geranial <=> NADH + 2 H+ + Geranic acid in the cytosol. rxn07875 (EC 1.2.1.-, 1.2.1.86), encoded by 1624__SBML_DOTaSBML_DOT__peg_._537.
- 3-Hydroxy-3-(4-methylpent-3-en-1-yl)glutaryl-CoA <=> Acetate + 7-Methyl-3-oxo-6-octenoyl-CoA in the cytosol. 3-hydroxy-3-(4-methylpent-3-en-1-yl)glutaryl-CoA acetate-lyase (7-methyl-3-oxooct-6-enoyl-CoA-forming) (EC 4.1.3.26, 4.1.3.4), encoded by 1624__SBML_DOTaSBML_DOT__peg_._599.
- H2O + NAD + (R)-(+)-Citronellal <=> NADH + 2 H+ + Citronellate in the cytosol. rxn07876 (EC 1.2.1.-), encoded by 1624__SBML_DOTaSBML_DOT__peg_._537.
- H2O + NAD + (S)-(-)-Citronellal <=> NADH + 2 H+ + Citronellate in the cytosol. rxn07885 (EC 1.2.1.-), encoded by 1624__SBML_DOTaSBML_DOT__peg_._537.
- NAD + 3-Hydroxy-5-methylhex-4-enoyl-CoA <=> NADH + H+ + 5-Methyl-3-oxo-4-hexenoyl-CoA in the cytosol. 3-hydroxy-5-methylhex-4-enoyl-CoA:NAD+ oxidoreductase (EC 1.1.1.35), encoded by 1624__SBML_DOTaSBML_DOT__peg_._187.

Genes: 1624__SBML_DOTaSBML_DOT__peg_._537, 1624__SBML_DOTaSBML_DOT__peg_._599, 1624__SBML_DOTaSBML_DOT__peg_._187